One subsystem of Aspergillus_fumigatus_gca_002234985.ASM223498v1-M--57.33766600515279 (zoey-rw/soil_microbe_GEMs), a genome-scale metabolic model of Aspergillus fumigatus: 5 reactions and 6 genes.
The model file names no subsystems; reactions are grouped by the subsystem or pathway that their identifiers have in BiGG, VMH, KEGG or MetaCyc, so a group may be only a fragment of its pathway.

1. NADH:ferricytochrome-b5 oxidoreductase (1.6.2.2)
   2 ferricytochrome b5 + NADH(2-) <-> 2 ferrocytochrome b5 + H+ + NAD(1-)  (cytosol)
   Genes: OXN05042 or OXN07216

2. acetyl-CoA:D-glucosamine-6-phosphate N-acetyltransferase (2.3.1.4)
   acetyl-CoA(4-) + alpha-D-glucosamine 6-phosphate <-> N-acetyl-D-glucosamine 6-phosphate + coenzyme A(4-) + H+  (cytosol)
   Genes: OXN04792

3. N-Acetyl-D-glucosamine 1-phosphate 1.6-phosphomutase (5.4.2.3)
   N-acetyl-D-glucosamine 6-phosphate <-> N-acetyl-alpha-D-glucosamine 1-phosphate(2-)  (cytosol)
   Genes: OXN10032

4. UTP:N-acetyl-D-glucosamine-1-phosphate uridylyltransferase (2.7.7.23)
   N-acetyl-alpha-D-glucosamine 1-phosphate(2-) + H+ + UTP(4-) -> diphosphate(3-) + UDP-N-acetyl-alpha-D-glucosamine(2-)  (cytosol)
   Genes: OXN04605

5. UDP-N-acetyl-D-glucosamine:chitin 4-beta-N-acetylglucosaminyl-transferase (2.4.1.16)
   UDP-N-acetyl-alpha-D-glucosamine(2-) -> Chitin monomer + H+ + UDP(3-)  (cytosol)
   Genes: OXN09765

Subsystem: Amino sugar and nucleotide sugar metabolism